One subsystem of 1496.3137.PATRIC.KEGGprot.bhi (csbl/cdifficile_diet_interactions), a genome-scale metabolic model of an organism or community that the file does not name: 7 reactions and 3 genes.
The model file names no subsystems; reactions are grouped by the subsystem or pathway that their identifiers have in BiGG, VMH, KEGG or MetaCyc, so a group may be only a fragment of its pathway.
The model names genes by KEGG entries, such as cdf:CD630_17350. These are probably homologs, not this organism's own genes.

reaction | equation | compartment | EC | gene rule | PMID
Chloroacetic acid halidohydrolase | Chloroacetic acid + H2O <=> Cl- + Glycolate + H+ | cytosol | 3.8.1.2, 3.8.1.3 | cdf:CD630_17350 | -
rxn03691 | 3-Chloro-cis,cis-muconate + H+ <=> Protoanemonin + CO2 + Cl- | cytosol | 5.5.1.1 | psuu:Psuf_018500 | -
Protoanemonin lactonohydrolase | Protoanemonin + H2O <=> cis-Acetylacrylate + H+ | cytosol | 3.1.1.45 | pla:Plav_2252 | -
4-carboxymethylenebut-2-en-4-olide lactonohydrolase | trans-4-Carboxymethylenebut-2-en-4-olide + H2O <=> Maleylacetate + H+ | cytosol | 3.1.1.45 | pla:Plav_2252 | -
4-Carboxymethylenebut-2-en-4-olide lactonohydrolase | 4-Carboxymethylenebut-2-en-4-olide + H2O <=> H+ + Maleylacetate | cytosol | 3.1.1.45 | pla:Plav_2252 | -
4-carboxymethylenebut-2-en-4-olide lactonohydrolase | 2,5-Dichloro-carboxymethylenebut-2-en-4-olide + H2O => 2,5-Dichloro-4-oxohex-2-enedioate + H+ | cytosol | 3.1.1.45 | pla:Plav_2252 | -
2,3,5-trichlorodienelactone lactonohydrolase | 2,3,5-Trichlorodienelactone + H2O => 2,3,5-Trichloromaleylacetate + H+ | cytosol | 3.1.1.45 | pla:Plav_2252 | -

Genes: cdf:CD630_17350, pla:Plav_2252, psuu:Psuf_018500

Subsystem: Chlorocyclohexane and chlorobenzene degradation